photorespiration III in an organism or community that the file does not name
Subsystem of filtered-Reactions.tbl (DriesClose/Validation-PaRMMoSaHN), a genome-scale metabolic model of an organism or community that the file does not name. It holds 5 reactions and 2 genes.

1. ATP:(R)-glycerate 3-phosphotransferase (rxn01102_c0), EC 2.7.1.31
   ATP + Glycerate => H+ + ADP + 3-Phosphoglycerate  (cytosol)
   Genes: NOEMGP_14315

2. ATP:(R)-glycerate 2-phosphotransferase (rxn08647_c0), EC 2.7.1.31
   ATP + Glycerate => H+ + ADP + 2-Phospho-D-glycerate  (cytosol)
   Genes: NOEMGP_14315

3. Glycolate oxidase (rxn08655_c0), EC 1.1.99.14
   Ubiquinone-8 + Glycolate => Glyoxalate + Ubiquinol-8  (cytosol)
   Genes: NOEMGP_05255

4. Glycolate:(FAD) 2-oxidoreductase (rxn11933_c0), EC 1.1.99.14
   H+ + FAD + Glycolate => Glyoxalate + FADH2  (cytosol)
   Genes: NOEMGP_05255

5. Glycolate dehydrogenase (NAD) (rxn34300_c0), EC 1.1.99.14
   NAD + Glycolate => H+ + Glyoxalate + NADH  (cytosol)
   Genes: NOEMGP_05255

Genes: NOEMGP_14315, NOEMGP_05255